A KEGG organism pathway
Organism: Bifidobacterium breve JCM 7019 (Prokaryotes > Bacteria > Actinomycetota > Bifidobacterium)
Projected from a reference pathway through KEGG orthologs, so not all of it need apply to this organism.

[Reactions]
L-Tyrosine <=> 3-(4-Hydroxyphenyl)pyruvate. L-Tyrosine + 2-Oxoglutarate <=> 3-(4-Hydroxyphenyl)pyruvate + L-Glutamate (R00734, EC 2.6.1.1, 2.6.1.9). Catalysed by aspartate aminotransferase: B7019_1897; histidinol-phosphate aminotransferase: B7019_1466; aspartate aminotransferase: B7019_1063.
3,4-Dihydroxyphenylethyleneglycol <=> 3,4-Dihydroxymandelaldehyde. 3,4-Dihydroxyphenylethyleneglycol + NAD+ <=> 3,4-Dihydroxymandelaldehyde + NADH + H+ (R04880, EC 1.1.1.1). Catalysed by acetaldehyde dehydrogenase / alcohol dehydrogenase: B7019_1814.

The pathway described above: Tyrosine metabolism - Bifidobacterium breve JCM 7019
KEGG pathway bbrc00350
Class: Metabolism > Amino acid metabolism
